Pathway: Biosynthesis of secondary metabolites - Staphylococcus aureus subsp. aureus SA268 (CA-MRSA) (part 2 of 2)
KEGG pathway saug01110
Organism: Staphylococcus aureus subsp. aureus SA268 (CA-MRSA) (Prokaryotes > Bacteria > Bacilli > Staphylococcus)
Projected from a reference pathway through KEGG orthologs, so not all of it need apply to this organism.

Further reactions
* trans,trans-Farnesyl diphosphate <=> di-trans,poly-cis-Undecaprenyl diphosphate. trans,trans-Farnesyl diphosphate + 8 Isopentenyl diphosphate <=> di-trans,poly-cis-Undecaprenyl diphosphate + 8 Diphosphate (R06447, EC 2.5.1.31). Catalysed by undecaprenyl diphosphate synthase: uppS (SA268_1152).
* trans,trans-Farnesyl diphosphate <=> all-trans-Heptaprenyl diphosphate. trans,trans-Farnesyl diphosphate + 4 Isopentenyl diphosphate <=> all-trans-Heptaprenyl diphosphate + 4 Diphosphate (R09247, EC 2.5.1.30). Catalysed by heptaprenyl diphosphate synthase component 1: SA268_1365; heptaprenyl diphosphate synthase component 2: SA268_1363.
* Acyl-carrier protein + Malonyl-CoA <=> Malonyl-[acyl-carrier protein]. Malonyl-CoA + Acyl-carrier protein <=> CoA + Malonyl-[acyl-carrier protein] (R01626, EC 2.3.1.39). Catalysed by [acyl-carrier-protein] S-malonyltransferase: fabD (SA268_1122).
* Acetyl-CoA <=> Malonyl-CoA. ATP + Acetyl-CoA + HCO3- <=> ADP + Orthophosphate + Malonyl-CoA (R00742, EC 6.4.1.2). Catalysed by acetyl-CoA carboxylase, biotin carboxylase subunit: accC (SA268_1485), SA268_1563; acetyl-CoA carboxylase carboxyl transferase subunit alpha: accA (SA268_1647); acetyl-CoA carboxylase carboxyl transferase subunit beta: accD (SA268_1648); acetyl-CoA carboxylase biotin carboxyl carrier protein: accB (SA268_1486), SA268_1564.
* Acetaldehyde <=> Acetate. Acetaldehyde + NAD+ + H2O <=> Acetate + NADH + H+ (R00710, EC 1.2.1.3). Catalysed by aldehyde dehydrogenase (NAD+): SA268_0146, SA268_2035.
* Acetate <=> Acetyl-CoA. ATP + Acetate + CoA <=> AMP + Diphosphate + Acetyl-CoA (R00235, EC 6.2.1.1). Catalysed by acetyl-CoA synthetase: acsA (SA268_1682), SA268_2544.
* Propanoyl-CoA + Acetyl-CoA <=> 2-Methylacetoacetyl-CoA. Propanoyl-CoA + Acetyl-CoA <=> CoA + 2-Methylacetoacetyl-CoA (R00927, EC 2.3.1.16). Catalysed by acetyl-CoA acyltransferase: fadA.
* Malonyl-CoA <=> Dodecanoyl-[acyl-carrier protein]. Malonyl-CoA + Acetyl-CoA <=> Dodecanoyl-[acyl-carrier protein] (R11671). Catalysed by 3-oxoacyl-[acyl-carrier protein] reductase: fabG (SA268_1123), SA268_1173; enoyl-[acyl-carrier protein] reductase I: fabI (SA268_0895); [acyl-carrier-protein] S-malonyltransferase: fabD.
* Oxaloacetate <=> Phosphoenolpyruvate. ATP + Oxaloacetate <=> ADP + Phosphoenolpyruvate + CO2 (R00341, EC 4.1.1.49). Catalysed by phosphoenolpyruvate carboxykinase (ATP): pckA (SA268_1735).
* Phosphoenolpyruvate + Glycerone <=> Pyruvate + Glycerone phosphate (R01012, EC 2.7.1.121). Catalysed by phosphoenolpyruvate---glycerone phosphotransferase subunit DhaK: SA268_0603.
* sn-Glycerol 1-phosphate <=> Heptaprenylglyceryl phosphate. sn-Glycerol 1-phosphate + all-trans-Heptaprenyl diphosphate <=> Heptaprenylglyceryl phosphate + Diphosphate (R12699, EC 2.5.1.-). Catalysed by heptaprenylglyceryl phosphate synthase: pcrB (SA268_1903).
* Pyruvate <=> Phosphoenolpyruvate. ATP + Pyruvate <=> ADP + Phosphoenolpyruvate (R00200, EC 2.7.1.40). Catalysed by pyruvate kinase: pyk (SA268_1645).
* Pyruvate <=> Acetyl-CoA. Pyruvate + CoA + NAD+ <=> Acetyl-CoA + CO2 + NADH + H+ (R00209, EC 1.2.1.104). Catalysed by pyruvate dehydrogenase E1 component subunit alpha: pdhA (SA268_0981); pyruvate dehydrogenase E1 component subunit beta: pdhB (SA268_0982); dihydrolipoyl dehydrogenase: pdhD, bfmBC; pyruvate dehydrogenase E2 component (dihydrolipoyllysine-residue acetyltransferase): pdhC (SA268_0983).
* Pyruvate <=> Acetyl-CoA. 2 Reduced ferredoxin + Acetyl-CoA + CO2 + 2 H+ <=> 2 Oxidized ferredoxin + Pyruvate + CoA (R01196, EC 1.2.7.11). Catalysed by 2-oxoglutarate/2-oxoacid ferredoxin oxidoreductase subunit alpha: SA268_1182; 2-oxoglutarate/2-oxoacid ferredoxin oxidoreductase subunit beta: SA268_1183.
* L-Tyrosine <=> 3-(4-Hydroxyphenyl)pyruvate. L-Tyrosine + 2-Oxoglutarate <=> 3-(4-Hydroxyphenyl)pyruvate + L-Glutamate (R00734, EC 2.6.1.9). Catalysed by histidinol-phosphate aminotransferase: SA268_0676, hisC.
* Dimethylallyl diphosphate <=> tRNA containing 6-isopentenyladenosine. Dimethylallyl diphosphate + tRNA adenine <=> Diphosphate + tRNA containing 6-isopentenyladenosine (R01122, EC 2.5.1.75). Catalysed by tRNA dimethylallyltransferase: miaA (SA268_1195).
* (S)-2-Acetolactate <=> (R)-Acetoin. (S)-2-Acetolactate <=> (R)-Acetoin + CO2 (R02948, EC 4.1.1.5). Catalysed by acetolactate decarboxylase: SA268_2115, SA268_2537.
* Diacetyl <=> (S)-Acetoin. Diacetyl + NADH + H+ <=> (S)-Acetoin + NAD+ (R09078, EC 1.1.1.304). Catalysed by meso-butanediol dehydrogenase / (S,S)-butanediol dehydrogenase / diacetyl reductase: SA268_0106.
* 2-Oxoglutarate <=> Succinyl-CoA. 2 Reduced ferredoxin + Succinyl-CoA + CO2 + 2 H+ <=> 2 Oxidized ferredoxin + 2-Oxoglutarate + CoA (R01197, EC 1.2.7.11, 1.2.7.3). Catalysed by 2-oxoglutarate/2-oxoacid ferredoxin oxidoreductase subunit alpha: SA268_1182; 2-oxoglutarate/2-oxoacid ferredoxin oxidoreductase subunit beta: SA268_1183.
* 2-Oxoglutarate <=> Succinyl-CoA. 2-Oxoglutarate + CoA + NAD+ <=> Succinyl-CoA + CO2 + NADH + H+ (R08549, EC 1.2.1.105). Catalysed by 2-oxoglutarate dehydrogenase E1 component: odhA (SA268_1309); dihydrolipoyl dehydrogenase: pdhD, bfmBC; 2-oxoglutarate dehydrogenase E2 component (dihydrolipoamide succinyltransferase): odhB (SA268_1308).
* L-Glutamate <=> 2-Oxoglutarate. 2 L-Glutamate + NADP+ <=> L-Glutamine + 2-Oxoglutarate + NADPH + H+ (R00114, EC 1.4.1.13). Catalysed by glutamate synthase (NADPH) large chain: gltA (SA268_0423); glutamate synthase (NADPH) small chain: gltB (SA268_0424).
* L-Glutamate <=> N-Acetyl-L-glutamate. Acetyl-CoA + L-Glutamate <=> CoA + N-Acetyl-L-glutamate (R00259, EC 2.3.1.1). Catalysed by glutamate N-acetyltransferase / amino-acid N-acetyltransferase: argJ (SA268_0160).
* N-Acetyl-L-glutamate <=> N-Acetyl-L-glutamate 5-phosphate. ATP + N-Acetyl-L-glutamate <=> ADP + N-Acetyl-L-glutamate 5-phosphate (R02649, EC 2.7.2.8). Catalysed by acetylglutamate kinase: SA268_0159.
* Uroporphyrinogen I <=> Coproporphyrinogen I. Uroporphyrinogen I <=> Coproporphyrinogen I + 4 CO2 (R04972, EC 4.1.1.37). Catalysed by uroporphyrinogen decarboxylase: hemE.
* Coproporphyrinogen III <=> Coproporphyrin III. Coproporphyrinogen III + 3 Oxygen <=> Coproporphyrin III + 3 Hydrogen peroxide (R04178, EC 1.3.3.15). Catalysed by protoporphyrinogen/coproporphyrinogen III oxidase: hemY.
* Heme <=> Heme O. Heme + H2O + trans,trans-Farnesyl diphosphate <=> Heme O + Diphosphate (R07411, EC 2.5.1.141). Catalysed by heme o synthase: ctaB (SA268_1004).
* Heme O <=> Heme A. Heme O + H2O + 2 Acceptor <=> Heme A + 2 Reduced acceptor (R07412, EC 1.17.99.9). Catalysed by heme a synthase: ctaA (SA268_1003).
* Heme <=> 5-Oxo-delta-bilirubin. Heme + 5 Reduced acceptor + 4 Oxygen <=> 5-Oxo-delta-bilirubin + Fe2+ + Formaldehyde + 5 Acceptor + 4 H2O (R10468, EC 1.14.99.48). Catalysed by heme oxygenase (staphylobilin-producing): isdI (SA268_0144), isdG (SA268_1024).
* 3-Phospho-D-glycerate <=> 3-Phospho-D-glyceroyl phosphate. ATP + 3-Phospho-D-glycerate <=> ADP + 3-Phospho-D-glyceroyl phosphate (R01512, EC 2.7.2.3). Catalysed by phosphoglycerate kinase: pgk (SA268_0727).
* 3-Phospho-D-glycerate <=> 3-Phosphonooxypyruvate. 3-Phospho-D-glycerate + NAD+ <=> 3-Phosphonooxypyruvate + NADH + H+ (R01513, EC 1.1.1.95). Catalysed by D-3-phosphoglycerate dehydrogenase / 2-oxoglutarate reductase: SA268_1671.
* L-Serine <=> Pyruvate. L-Serine <=> Pyruvate + Ammonia (R00220, EC 4.3.1.17, 4.3.1.19). Catalysed by L-serine dehydratase: SA268_2444, SA268_2445; threonine dehydratase: tdcB (SA268_1332), ilvA (SA268_1973).
* L-Cystathionine <=> L-Cysteine. L-Cystathionine + H2O <=> L-Cysteine + Ammonia + 2-Oxobutanoate (R01001, EC 4.4.1.1). Catalysed by cystathionine gamma-lyase / homocysteine desulfhydrase: SA268_0412.
* L-Cystathionine <=> L-Homocysteine. L-Cystathionine + H2O <=> L-Homocysteine + Ammonia + Pyruvate (R01286, EC 4.4.1.13). Catalysed by cysteine-S-conjugate beta-lyase: SA268_0327.
* L-Homocysteine <=> L-Methionine. 5-Methyltetrahydrofolate + L-Homocysteine <=> Tetrahydrofolate + L-Methionine (R00946, EC 2.1.1.13). Catalysed by methionine synthase / methylenetetrahydrofolate reductase (NADH): SA268_0326.
* 2-(2'-Methylthio)ethylmalic acid <=> 3-(2'-Methylthio)ethylmalic acid (R08620, EC 4.2.1.170). Catalysed by 3-isopropylmalate/(R)-2-methylmalate dehydratase large subunit: leuC.
* 2-Oxo-5-methylthiopentanoic acid <=> Homomethionine. 2-Oxo-5-methylthiopentanoic acid + L-Amino acid <=> Homomethionine + 2-Oxo acid (R08622, EC 2.6.1.-). Catalysed by branched-chain amino acid aminotransferase: SA268_0507.
* L-Homocysteine <=> L-Methionine. 5-Methyltetrahydropteroyltri-L-glutamate + L-Homocysteine <=> Tetrahydropteroyltri-L-glutamate + L-Methionine (R04405, EC 2.1.1.14). Catalysed by 5-methyltetrahydropteroyltriglutamate--homocysteine methyltransferase: metE (SA268_0325).
* D-Glycerate <=> 2-Phospho-D-glycerate. D-Glycerate + ATP <=> 2-Phospho-D-glycerate + ADP (R08572, EC 2.7.1.165). Catalysed by glycerate 2-kinase: SA268_0693, SA268_2340.
* 2-Phospho-D-glycerate <=> Phosphoenolpyruvate. 2-Phospho-D-glycerate <=> Phosphoenolpyruvate + H2O (R00658, EC 4.2.1.11). Catalysed by enolase 1/2/3: eno (SA268_0730).
* 2-Phospho-D-glycerate <=> 3-Phospho-D-glycerate (R01518, EC 5.4.2.11, 5.4.2.12). Catalysed by 2,3-bisphosphoglycerate-dependent phosphoglycerate mutase: SA268_0346, SA268_2322; 2,3-bisphosphoglycerate-independent phosphoglycerate mutase: pgm (SA268_0729).
* Ammonia <=> Carbamoyl phosphate. ATP + Ammonia + HCO3- <=> ADP + Carbamoyl phosphate + H2O (R00150, EC 2.7.2.2). Catalysed by carbamate kinase: SA268_1058, arcC (SA268_2569).
* Ammonia <=> L-Glutamine. L-Glutamine + H2O <=> L-Glutamate + Ammonia (R00256, EC 3.5.1.2, 6.3.5.5). Catalysed by carbamoyl-phosphate synthase large subunit: pyrAB; carbamoyl-phosphate synthase small subunit: pyrAA; phosphoribosylformylglycinamidine synthase subunit PurQ / glutaminase: purQ (SA268_0957).
* L-Proline <=> (S)-1-Pyrroline-5-carboxylate. L-Proline + NAD+ <=> (S)-1-Pyrroline-5-carboxylate + NADH + H+ (R01248, EC 1.5.1.2). Catalysed by pyrroline-5-carboxylate reductase: SA268_1461.
* L-Proline <=> (S)-1-Pyrroline-5-carboxylate. L-Proline + NADP+ <=> (S)-1-Pyrroline-5-carboxylate + NADPH + H+ (R01251, EC 1.5.1.2). Catalysed by pyrroline-5-carboxylate reductase: SA268_1461.
* L-Proline <=> (S)-1-Pyrroline-5-carboxylate. L-Proline + Quinone <=> (S)-1-Pyrroline-5-carboxylate + Hydroquinone (R01253, EC 1.5.5.2). Catalysed by proline dehydrogenase: SA268_1714.
* ATP + Glycerol <=> ADP + sn-Glycerol 3-phosphate (R00847, EC 2.7.1.30). Catalysed by glycerol kinase: glpK (SA268_1192).
* Links D-Glyceraldehyde and D-Glycerate. D-Glyceraldehyde + NAD+ + H2O <=> D-Glycerate + NADH + H+ (R01752, EC 1.2.1.3). Catalysed by aldehyde dehydrogenase (NAD+): SA268_0146, SA268_2035.
* Links Triacylglycerol and 1,2-Diacyl-sn-glycerol. Triacylglycerol + H2O <=> 1,2-Diacyl-sn-glycerol + Fatty acid (R02250, EC 3.1.1.3). Catalysed by triacylglycerol lipase: geh (SA268_0290), lip (SA268_2609).
* Phosphatidate <=> CDP-diacylglycerol. CTP + Phosphatidate <=> Diphosphate + CDP-diacylglycerol (R01799, EC 2.7.7.41). Catalysed by phosphatidate cytidylyltransferase: SA268_1153.
* Phosphatidate <=> 1-Acyl-sn-glycerol 3-phosphate. Phosphatidate + CoA <=> 1-Acyl-sn-glycerol 3-phosphate + Acyl-CoA (R02241, EC 2.3.1.51). Catalysed by 1-acyl-sn-glycerol-3-phosphate acyltransferase: SA268_1676.
* Phosphatidylcholine <=> 1,2-Diacyl-sn-glycerol. Phosphatidylcholine + H2O <=> 1,2-Diacyl-sn-glycerol + Choline phosphate (R01312, EC 3.1.4.3). Catalysed by phospholipase C: hlb (SA268_1935).
* 1,2-Diacyl-sn-glycerol <=> Phosphatidate. ATP + 1,2-Diacyl-sn-glycerol <=> ADP + Phosphatidate (R02240, EC 2.7.1.107). Catalysed by diacylglycerol kinase (ATP): SA268_1894.
* Phosphatidylethanolamine <=> 1,2-Diacyl-sn-glycerol. Phosphatidylethanolamine + H2O <=> 1,2-Diacyl-sn-glycerol + Ethanolamine phosphate (R02052, EC 3.1.4.3). Catalysed by phospholipase C: hlb.
* ADP <=> ATP. ATP + NDP <=> ADP + Nucleoside triphosphate (R00331, EC 2.7.4.6). Catalysed by nucleoside-diphosphate kinase: ndk (SA268_1362).
* L-Ornithine <=> L-Glutamate 5-semialdehyde. L-Ornithine + 2-Oxoglutarate <=> L-Glutamate 5-semialdehyde + L-Glutamate (R00667, EC 2.6.1.13). Catalysed by ornithine--oxo-acid transaminase: SA268_0162, rocD (SA268_0839).
* N-Acetyl-L-glutamate 5-semialdehyde <=> N-Acetyl-L-glutamate 5-phosphate. N-Acetyl-L-glutamate 5-semialdehyde + Orthophosphate + NADP+ <=> N-Acetyl-L-glutamate 5-phosphate + NADPH + H+ (R03443, EC 1.2.1.38). Catalysed by N-acetyl-gamma-glutamyl-phosphate reductase: argC (SA268_0161).
* sn-Glycerol 3-phosphate <=> Glycerone phosphate. sn-Glycerol 3-phosphate + NAD+ <=> Glycerone phosphate + NADH + H+ (R00842, EC 1.1.1.94). Catalysed by glycerol-3-phosphate dehydrogenase (NAD(P)+): gpsA (SA268_1367).
* sn-Glycerol 3-phosphate <=> Glycerone phosphate. sn-Glycerol 3-phosphate + NADP+ <=> Glycerone phosphate + NADPH + H+ (R00844, EC 1.1.1.94). Catalysed by glycerol-3-phosphate dehydrogenase (NAD(P)+): gpsA.
* sn-Glycerol 3-phosphate <=> Glycerone phosphate. sn-Glycerol 3-phosphate + FAD <=> Glycerone phosphate + FADH2 (R00848, EC 1.1.5.3). Catalysed by glycerol-3-phosphate dehydrogenase: glpD (SA268_1193).
* sn-Glycerol 3-phosphate <=> 1-Acyl-sn-glycerol 3-phosphate. Acyl phosphate + sn-Glycerol 3-phosphate <=> 1-Acyl-sn-glycerol 3-phosphate + Orthophosphate (R12241, EC 2.3.1.275). Catalysed by acyl phosphate:glycerol-3-phosphate acyltransferase: SA268_1251.
* D-Ribulose 5-phosphate <=> D-Xylulose 5-phosphate (R01529, EC 5.1.3.1). Catalysed by ribulose-phosphate 3-epimerase: SA268_1114.
* 2-Polyprenyl-6-methoxy-1,4-benzoquinone <=> 2-Polyprenyl-3-methyl-6-methoxy-1,4-benzoquinone. 2-Polyprenyl-6-methoxy-1,4-benzoquinone + S-Adenosyl-L-methionine <=> 2-Polyprenyl-3-methyl-6-methoxy-1,4-benzoquinone + S-Adenosyl-L-homocysteine (R08774). Catalysed by demethylmenaquinone methyltransferase / 2-methoxy-6-polyprenyl-1,4-benzoquinol methylase: menH.
* D-Fructose 6-phosphate <=> D-Fructose 1,6-bisphosphate. ATP + D-Fructose 6-phosphate <=> ADP + D-Fructose 1,6-bisphosphate (R00756, EC 2.7.1.11). Catalysed by 6-phosphofructokinase 1: pfkA (SA268_1646).
* D-Fructose 1,6-bisphosphate <=> Glycerone phosphate + D-Glyceraldehyde 3-phosphate (R01068, EC 4.1.2.13). Catalysed by fructose-bisphosphate aldolase, class I: fda (SA268_2542); fructose-bisphosphate aldolase, class II: SA268_2038.
* D-Glyceraldehyde 3-phosphate <=> Glycerone phosphate (R01015, EC 5.3.1.1). Catalysed by triosephosphate isomerase (TIM): tpiA (SA268_0728).
* D-Glyceraldehyde 3-phosphate <=> 3-Phospho-D-glyceroyl phosphate. D-Glyceraldehyde 3-phosphate + Orthophosphate + NAD+ <=> 3-Phospho-D-glyceroyl phosphate + NADH + H+ (R01061, EC 1.2.1.12, 1.2.1.59). Catalysed by glyceraldehyde 3-phosphate dehydrogenase (phosphorylating): gap1 (SA268_0726); glyceraldehyde-3-phosphate dehydrogenase (NAD(P)+) (phosphorylating): gap2 (SA268_1635).
* D-Glyceraldehyde 3-phosphate <=> 3-Phospho-D-glyceroyl phosphate. D-Glyceraldehyde 3-phosphate + Orthophosphate + NADP+ <=> 3-Phospho-D-glyceroyl phosphate + NADPH + H+ (R01063, EC 1.2.1.59). Catalysed by glyceraldehyde-3-phosphate dehydrogenase (NAD(P)+) (phosphorylating): gap2.
* D-Glyceraldehyde 3-phosphate + D-Fructose 6-phosphate <=> D-Erythrose 4-phosphate + D-Xylulose 5-phosphate. D-Fructose 6-phosphate + D-Glyceraldehyde 3-phosphate <=> D-Erythrose 4-phosphate + D-Xylulose 5-phosphate (R01067, EC 2.2.1.1). Catalysed by transketolase: SA268_1241.
* D-Glyceraldehyde 3-phosphate + Sedoheptulose 7-phosphate <=> D-Xylulose 5-phosphate + D-Ribose 5-phosphate. Sedoheptulose 7-phosphate + D-Glyceraldehyde 3-phosphate <=> D-Ribose 5-phosphate + D-Xylulose 5-phosphate (R01641, EC 2.2.1.1). Catalysed by transketolase: SA268_1241.
* D-Ribose 5-phosphate <=> 5-Phospho-alpha-D-ribose 1-diphosphate. ATP + D-Ribose 5-phosphate <=> AMP + 5-Phospho-alpha-D-ribose 1-diphosphate (R01049, EC 2.7.6.1). Catalysed by ribose-phosphate pyrophosphokinase: prs (SA268_0452).
* D-Ribose 5-phosphate <=> D-Ribulose 5-phosphate (R01056, EC 5.3.1.6). Catalysed by ribose 5-phosphate isomerase A: SA268_2239.
* D-Glyceraldehyde 3-phosphate + Sedoheptulose 7-phosphate <=> D-Erythrose 4-phosphate + D-Fructose 6-phosphate. Sedoheptulose 7-phosphate + D-Glyceraldehyde 3-phosphate <=> D-Erythrose 4-phosphate + D-Fructose 6-phosphate (R08575, EC 2.2.1.2). Catalysed by transaldolase: SA268_1728.
* D-Fructose 6-phosphate <=> D-Fructose 1,6-bisphosphate. D-Fructose 1,6-bisphosphate + H2O <=> D-Fructose 6-phosphate + Orthophosphate (R00762, EC 3.1.3.11). Catalysed by fructose-1,6-bisphosphatase III: fbp (SA268_2429).
* 2-Oxoadipate <=> Glutaryl-CoA. 2-Oxoadipate + CoA + NAD+ <=> Glutaryl-CoA + CO2 + NADH + H+ (R01933, EC 1.2.1.-). Catalysed by dihydrolipoyl dehydrogenase: pdhD, bfmBC; 2-oxoglutarate dehydrogenase E2 component (dihydrolipoamide succinyltransferase): odhB.
* Glutaryl-CoA <=> Crotonoyl-CoA. Glutaryl-CoA + Electron-transferring flavoprotein <=> Crotonoyl-CoA + Reduced electron-transferring flavoprotein + CO2 (R02488, EC 1.3.8.6). Catalysed by glutaryl-CoA dehydrogenase: fadD (SA268_0202).
* Indole <=> L-Tryptophan. L-Serine + Indole <=> L-Tryptophan + H2O (R00674, EC 4.2.1.20). Catalysed by tryptophan synthase alpha chain: trpA; tryptophan synthase beta chain: trpB.
* 2,3,4,5-Tetrahydrodipicolinate <=> N-Acetyl-L-2-amino-6-oxopimelate. 2,3,4,5-Tetrahydrodipicolinate + Acetyl-CoA + H2O <=> N-Acetyl-L-2-amino-6-oxopimelate + CoA (R04364, EC 2.3.1.89). Catalysed by tetrahydrodipicolinate N-acetyltransferase: dapD (SA268_1292).
* L-Arginine <=> Urea + L-Ornithine. L-Arginine + H2O <=> L-Ornithine + Urea (R00551, EC 3.5.3.1). Catalysed by arginase: rocF (SA268_2075).
* L-Arginine <=> L-Citrulline. L-Arginine + H2O <=> L-Citrulline + Ammonia (R00552, EC 3.5.3.6). Catalysed by arginine deiminase: arcA (SA268_2572).
* Prephenate <=> 3-(4-Hydroxyphenyl)pyruvate. Prephenate + NAD+ <=> 3-(4-Hydroxyphenyl)pyruvate + CO2 + NADH + H+ (R01728, EC 1.3.1.12). Catalysed by prephenate dehydrogenase: SA268_1262.
* Isocitrate <=> Oxalosuccinate. Isocitrate + NADP+ <=> Oxalosuccinate + NADPH + H+ (R01899, EC 1.1.1.42). Catalysed by isocitrate dehydrogenase: icd (SA268_1642).
* Oxalosuccinate <=> 2-Oxoglutarate. Oxalosuccinate <=> 2-Oxoglutarate + CO2 (R00268, EC 1.1.1.42). Catalysed by isocitrate dehydrogenase: icd.
* (S)-Malate <=> Oxaloacetate. (S)-Malate + Quinone <=> Oxaloacetate + Hydroquinone (R00361, EC 1.1.5.4). Catalysed by malate dehydrogenase (quinone): mqo1 (SA268_2271), mqo2 (SA268_2543).
* (S)-Malate <=> Fumarate. (S)-Malate <=> Fumarate + H2O (R01082, EC 4.2.1.2). Catalysed by fumarate hydratase, class II: citG (SA268_1848).
* D-Glucose 1-phosphate <=> alpha-D-Glucose 6-phosphate (R00959, EC 5.4.2.2). Catalysed by phosphoglucomutase: SA268_2398.
* alpha-D-Glucose 6-phosphate <=> beta-D-Glucose 6-phosphate (R02739, EC 5.3.1.9). Catalysed by glucose-6-phosphate isomerase: SA268_0844.
* beta-D-Glucose 6-phosphate <=> D-Glucono-1,5-lactone 6-phosphate. beta-D-Glucose 6-phosphate + NADP+ <=> D-Glucono-1,5-lactone 6-phosphate + NADPH + H+ (R02736, EC 1.1.1.363, 1.1.1.49). Catalysed by glucose-6-phosphate 1-dehydrogenase: zwf (SA268_1463).
* D-Glucono-1,5-lactone 6-phosphate <=> 6-Phospho-D-gluconate. D-Glucono-1,5-lactone 6-phosphate + H2O <=> 6-Phospho-D-gluconate (R02035, EC 3.1.1.31). Catalysed by 6-phosphogluconolactonase: SA268_1919.
* 6-Phospho-D-gluconate <=> D-Ribulose 5-phosphate. 6-Phospho-D-gluconate + NADP+ <=> D-Ribulose 5-phosphate + CO2 + NADPH + H+ (R01528, EC 1.1.1.44). Catalysed by 6-phosphogluconate dehydrogenase: gnd (SA268_1469).
* 6-Phospho-D-gluconate <=> D-Ribulose 5-phosphate. 6-Phospho-D-gluconate + NAD+ <=> D-Ribulose 5-phosphate + CO2 + NADH + H+ (R10221, EC 1.1.1.343). Catalysed by 6-phosphogluconate dehydrogenase: gnd.
* beta-D-Glucose 6-phosphate <=> D-Glucono-1,5-lactone 6-phosphate. beta-D-Glucose 6-phosphate + NAD+ <=> D-Glucono-1,5-lactone 6-phosphate + NADH + H+ (R10907, EC 1.1.1.363). Catalysed by glucose-6-phosphate 1-dehydrogenase: zwf.
* alpha-D-Glucose 6-phosphate <=> beta-D-Fructose 6-phosphate (R02740, EC 5.3.1.9). Catalysed by glucose-6-phosphate isomerase: SA268_0844.
* alpha-D-Glucose 6-phosphate <=> D-Fructose 6-phosphate (R13199, EC 5.3.1.9). Catalysed by glucose-6-phosphate isomerase: SA268_0844.
* D-Glucose 1-phosphate <=> D-Glucose 6-phosphate (R08639, EC 5.4.2.2). Catalysed by phosphoglucomutase: SA268_2398.
* D-Glucose 6-phosphate <=> D-Glucose. ATP + D-Glucose <=> ADP + D-Glucose 6-phosphate (R00299, EC 2.7.1.2). Catalysed by glucokinase: glkA (SA268_1505).
* D-Gluconic acid <=> 6-Phospho-D-gluconate. ATP + D-Gluconic acid <=> ADP + 6-Phospho-D-gluconate (R01737, EC 2.7.1.12). Catalysed by gluconokinase: gntK (SA268_2413).
* D-Glucose 6-phosphate <=> D-Fructose 6-phosphate (R00771, EC 5.3.1.9). Catalysed by glucose-6-phosphate isomerase: SA268_0844.
* 1D-myo-Inositol 3-phosphate <=> myo-Inositol. 1D-myo-Inositol 3-phosphate + H2O <=> myo-Inositol + Orthophosphate (R01187, EC 3.1.3.25). Catalysed by myo-inositol-1(or 4)-monophosphatase: SA268_0995, SA268_2213.
* L-Homoserine <=> O-Succinyl-L-homoserine. Succinyl-CoA + L-Homoserine <=> CoA + O-Succinyl-L-homoserine (R01777, EC 2.3.1.46). Catalysed by homoserine O-acetyltransferase/O-succinyltransferase: SA268_0013.
* O-Succinyl-L-homoserine <=> Succinate + L-Cystathionine. O-Succinyl-L-homoserine + L-Cysteine <=> L-Cystathionine + Succinate (R03260, EC 2.5.1.48). Catalysed by cystathionine gamma-synthase: SA268_0328.
* Succinate <=> Succinyl-CoA. ATP + Succinate + CoA <=> ADP + Orthophosphate + Succinyl-CoA (R00405, EC 6.2.1.5). Catalysed by succinyl-CoA synthetase alpha subunit: SA268_1138; succinyl-CoA synthetase beta subunit: SA268_1137.
* Succinate <=> Fumarate. Quinone + Succinate <=> Hydroquinone + Fumarate (R02164, EC 1.3.5.1). Catalysed by succinate dehydrogenase flavoprotein subunit: sdhA (SA268_1037); succinate dehydrogenase iron-sulfur subunit: sdhB (SA268_1038); succinate dehydrogenase cytochrome b subunit: sdhC (SA268_1036).
* L-Threonine <=> Glycine. L-Threonine <=> Glycine + Acetaldehyde (R00751, EC 4.1.2.48). Catalysed by threonine aldolase: SA268_1219.
* L-Threonine <=> 2-Oxobutanoate. L-Threonine <=> 2-Oxobutanoate + Ammonia (R00996, EC 4.3.1.19). Catalysed by threonine dehydratase: tdcB, ilvA.
* Penicillin <=> 6-Aminopenicillanate. Penicillin + H2O <=> Carboxylate + 6-Aminopenicillanate (R02170, EC 3.5.1.11). Catalysed by penicillin V amidase: SA268_0245.
* Fe-coproporphyrin III <=> Coproporphyrin III. Fe-coproporphyrin III + 2 H+ <=> Coproporphyrin III + Fe2+ (R11329, EC 4.99.1.9). Catalysed by protoporphyrin/coproporphyrin ferrochelatase: hemH.
* Aminofructose 6-phosphate <=> Iminoerythrose 4-phosphate. Aminofructose 6-phosphate + D-Ribose 5-phosphate <=> Iminoerythrose 4-phosphate + Sedoheptulose 7-phosphate (R06590, EC 2.2.1.1). Catalysed by transketolase: SA268_1241.
* 4,4'-Diaponeurosporene <=> 4,4'-Diaponeurosporenic acid. 4,4'-Diaponeurosporene + 3 Reduced acceptor + 3 Oxygen <=> 4,4'-Diaponeurosporenic acid + 3 Acceptor + 4 H2O (R07654). Catalysed by diapolycopene oxygenase: SA268_2480.
* 4,4'-Diaponeurosporene <=> 4,4'-Diapolycopene. 4,4'-Diaponeurosporene + FAD <=> 4,4'-Diapolycopene + FADH2 (R09746, EC 1.3.8.2). Catalysed by 4,4'-diapophytoene desaturase: crtN.
* 4,4'-Diapolycopene <=> 4,4'-Diapolycopenedial. 4,4'-Diapolycopene + 4 Reduced acceptor + 4 Oxygen <=> 4,4'-Diapolycopenedial + 4 Acceptor + 6 H2O (R09671, EC 1.14.99.44). Catalysed by diapolycopene oxygenase: SA268_2480.
* 4,4'-Diapolycopenedial <=> 4,4'-Diapolycopene-4,4'-dioate. 4,4'-Diapolycopenedial + 2 H2O + 2 Acceptor <=> 4,4'-Diapolycopene-4,4'-dioate + 2 Reduced acceptor (R11914, EC 1.2.99.10). Catalysed by 4,4'-diapolycopenoate synthase / 4,4'-diaponeurosporenal dehydrogenase: SA268_1918.
* AMP <=> ADP. ATP + AMP <=> 2 ADP (R00127, EC 2.7.4.3). Catalysed by adenylate kinase: adk (SA268_2131).
* IMP <=> 1-(5'-Phosphoribosyl)-5-formamido-4-imidazolecarboxamide. IMP + H2O <=> 1-(5'-Phosphoribosyl)-5-formamido-4-imidazolecarboxamide (R01127, EC 3.5.4.10). Catalysed by phosphoribosylaminoimidazolecarboxamide formyltransferase / IMP cyclohydrolase: purH (SA268_0962).
* IMP <=> Xanthosine 5'-phosphate. IMP + NAD+ + H2O <=> Xanthosine 5'-phosphate + NADH + H+ (R01130, EC 1.1.1.205). Catalysed by IMP dehydrogenase: guaB (SA268_0360).
* Xanthosine 5'-phosphate <=> Xanthine. Xanthosine 5'-phosphate + Diphosphate <=> Xanthine + 5-Phospho-alpha-D-ribose 1-diphosphate (R02142, EC 2.4.2.22, 2.4.2.8). Catalysed by hypoxanthine phosphoribosyltransferase: hpt (SA268_0462); xanthine phosphoribosyltransferase: xpt (SA268_0358).
* Xanthosine <=> Xanthine. Xanthosine + Orthophosphate <=> Xanthine + alpha-D-Ribose 1-phosphate (R02297, EC 2.4.2.1). Catalysed by purine-nucleoside phosphorylase: deoD1 (SA268_0115), deoD2 (SA268_2052).
* L-Asparagine <=> L-Aspartate. L-Asparagine + H2O <=> L-Aspartate + Ammonia (R00485, EC 3.5.1.1). Catalysed by L-asparaginase: SA268_1371.
* (S)-Lactate <=> Pyruvate. (S)-Lactate + NAD+ <=> Pyruvate + NADH + H+ (R00703, EC 1.1.1.27). Catalysed by L-lactate dehydrogenase: ldh1 (SA268_0210), ldh2 (SA268_2538).
* Ethanol <=> Acetaldehyde. Ethanol + NAD+ <=> Acetaldehyde + NADH + H+ (R00754, EC 1.1.1.1). Catalysed by acetaldehyde dehydrogenase / alcohol dehydrogenase: adhE (SA268_0127); alcohol dehydrogenase, propanol-preferring: adhA (SA268_0561).
* 5-Phosphoribosylamine <=> 5-Phospho-alpha-D-ribose 1-diphosphate. 5-Phosphoribosylamine + Diphosphate + L-Glutamate <=> L-Glutamine + 5-Phospho-alpha-D-ribose 1-diphosphate + H2O (R01072, EC 2.4.2.14). Catalysed by amidophosphoribosyltransferase: purF (SA268_0959).
* L-Leucine <=> 4-Methyl-2-oxopentanoate. L-Leucine + 2-Oxoglutarate <=> 4-Methyl-2-oxopentanoate + L-Glutamate (R01090, EC 2.6.1.42). Catalysed by branched-chain amino acid aminotransferase: SA268_0507.
* alpha-D-Glucose <=> beta-D-Glucose (R01602, EC 5.1.3.3). Catalysed by aldose 1-epimerase: SA268_2241.
* beta-D-Glucose <=> beta-D-Glucose 6-phosphate. ATP + beta-D-Glucose <=> ADP + beta-D-Glucose 6-phosphate (R01600, EC 2.7.1.2). Catalysed by glucokinase: glkA.
* Apo-[acyl-carrier protein] <=> Acyl-carrier protein. CoA + Apo-[acyl-carrier protein] <=> Adenosine 3',5'-bisphosphate + Acyl-carrier protein (R01625, EC 2.7.8.7). Catalysed by holo-[acyl-carrier protein] synthase: acpS (SA268_1984).
* alpha-D-Glucose <=> alpha-D-Glucose 6-phosphate. ATP + alpha-D-Glucose <=> ADP + alpha-D-Glucose 6-phosphate (R01786, EC 2.7.1.2). Catalysed by glucokinase: glkA.
* (R,R)-Butane-2,3-diol <=> (R)-Acetoin. (R,R)-Butane-2,3-diol + NAD+ <=> (R)-Acetoin + NADH + H+ (R02946, EC 1.1.1.4). Catalysed by meso-butanediol dehydrogenase / (S,S)-butanediol dehydrogenase / diacetyl reductase: SA268_0106.
* Links (S)-2-Methylbutanoyl-CoA and CoA. (S)-2-Methylbutanoyl-CoA + Enzyme N6-(dihydrolipoyl)lysine <=> CoA + [Dihydrolipoyllysine-residue (2-methylpropanoyl)transferase] S-(2-methylbutanoyl)dihydrolipoyllysine (R03174, EC 2.3.1.168). Catalysed by 2-oxoisovalerate dehydrogenase E2 component (dihydrolipoyl transacylase): bfmB (SA268_1474).
* (S,S)-Butane-2,3-diol <=> (S)-Acetoin. (S,S)-Butane-2,3-diol + NAD+ <=> (S)-Acetoin + NADH + H+ (R03707, EC 1.1.1.76). Catalysed by meso-butanediol dehydrogenase / (S,S)-butanediol dehydrogenase / diacetyl reductase: SA268_0106.
* 5-Phosphoribosylamine <=> 5'-Phosphoribosylglycinamide. ATP + 5-Phosphoribosylamine + Glycine <=> ADP + Orthophosphate + 5'-Phosphoribosylglycinamide (R04144, EC 6.3.4.13). Catalysed by phosphoribosylamine---glycine ligase: purD (SA268_0963).
* 5'-Phosphoribosylglycinamide <=> 5'-Phosphoribosyl-N-formylglycinamide. 10-Formyltetrahydrofolate + 5'-Phosphoribosylglycinamide <=> Tetrahydrofolate + 5'-Phosphoribosyl-N-formylglycinamide (R04325, EC 2.1.2.2). Catalysed by phosphoribosylglycinamide formyltransferase 1: purN (SA268_0961).
* 5'-Phosphoribosyl-N-formylglycinamide <=> 2-(Formamido)-N1-(5'-phosphoribosyl)acetamidine. ATP + 5'-Phosphoribosyl-N-formylglycinamide + L-Glutamine + H2O <=> ADP + Orthophosphate + 2-(Formamido)-N1-(5'-phosphoribosyl)acetamidine + L-Glutamate (R04463, EC 6.3.5.3). Catalysed by phosphoribosylformylglycinamidine synthase subunit PurS: SA268_0956; phosphoribosylformylglycinamidine synthase subunit PurQ / glutaminase: purQ; phosphoribosylformylglycinamidine synthase subunit PurL: purL (SA268_0958).
* 2-(Formamido)-N1-(5'-phosphoribosyl)acetamidine <=> Aminoimidazole ribotide. ATP + 2-(Formamido)-N1-(5'-phosphoribosyl)acetamidine <=> ADP + Orthophosphate + Aminoimidazole ribotide (R04208, EC 6.3.3.1). Catalysed by phosphoribosylformylglycinamidine cyclo-ligase: purM (SA268_0960).
* Aminoimidazole ribotide <=> 5-Carboxyamino-1-(5-phospho-D-ribosyl)imidazole. ATP + Aminoimidazole ribotide + HCO3- <=> ADP + Orthophosphate + 5-Carboxyamino-1-(5-phospho-D-ribosyl)imidazole (R07404, EC 6.3.4.18). Catalysed by 5-(carboxyamino)imidazole ribonucleotide synthase: purK (SA268_0954).
* 5-Carboxyamino-1-(5-phospho-D-ribosyl)imidazole <=> 1-(5-Phospho-D-ribosyl)-5-amino-4-imidazolecarboxylate (R07405, EC 5.4.99.18). Catalysed by 5-(carboxyamino)imidazole ribonucleotide mutase: purE (SA268_0953).
* 1-(5-Phospho-D-ribosyl)-5-amino-4-imidazolecarboxylate <=> 1-(5'-Phosphoribosyl)-5-amino-4-(N-succinocarboxamide)-imidazole. ATP + 1-(5-Phospho-D-ribosyl)-5-amino-4-imidazolecarboxylate + L-Aspartate <=> ADP + Orthophosphate + 1-(5'-Phosphoribosyl)-5-amino-4-(N-succinocarboxamide)-imidazole (R04591, EC 6.3.2.6). Catalysed by phosphoribosylaminoimidazole-succinocarboxamide synthase: purC (SA268_0955).
* 1-(5'-Phosphoribosyl)-5-amino-4-(N-succinocarboxamide)-imidazole <=> 1-(5'-Phosphoribosyl)-5-amino-4-imidazolecarboxamide. 1-(5'-Phosphoribosyl)-5-amino-4-(N-succinocarboxamide)-imidazole <=> Fumarate + 1-(5'-Phosphoribosyl)-5-amino-4-imidazolecarboxamide (R04559, EC 4.3.2.2). Catalysed by adenylosuccinate lyase: purB (SA268_1905).
* 1-(5'-Phosphoribosyl)-5-amino-4-imidazolecarboxamide <=> 1-(5'-Phosphoribosyl)-5-formamido-4-imidazolecarboxamide. 10-Formyltetrahydrofolate + 1-(5'-Phosphoribosyl)-5-amino-4-imidazolecarboxamide <=> Tetrahydrofolate + 1-(5'-Phosphoribosyl)-5-formamido-4-imidazolecarboxamide (R04560, EC 2.1.2.3). Catalysed by phosphoribosylaminoimidazolecarboxamide formyltransferase / IMP cyclohydrolase: purH.
* N6-Acetyl-LL-2,6-diaminoheptanedioate <=> N-Acetyl-L-2-amino-6-oxopimelate. N6-Acetyl-LL-2,6-diaminoheptanedioate + 2-Oxoglutarate <=> N-Acetyl-L-2-amino-6-oxopimelate + L-Glutamate (R04467, EC 2.6.1.-). Catalysed by aminotransferase: SA268_0937.
* 2-Octaprenyl-6-methoxy-1,4-benzoquinone <=> 2-Octaprenyl-3-methyl-6-methoxy-1,4-benzoquinone. 2-Octaprenyl-6-methoxy-1,4-benzoquinone + S-Adenosyl-L-methionine <=> 2-Octaprenyl-3-methyl-6-methoxy-1,4-benzoquinone + S-Adenosyl-L-homocysteine (R04990). Catalysed by demethylmenaquinone methyltransferase / 2-methoxy-6-polyprenyl-1,4-benzoquinol methylase: menH.
* meso-2,3-Butanediol <=> (R)-Acetoin. meso-2,3-Butanediol + NAD+ <=> (R)-Acetoin + NADH + H+ (R10505, EC 1.1.1.-). Catalysed by meso-butanediol dehydrogenase / (S,S)-butanediol dehydrogenase / diacetyl reductase: SA268_0106.
* UDP-glucose <=> D-Glucose 1-phosphate. UTP + D-Glucose 1-phosphate <=> Diphosphate + UDP-glucose (R00289, EC 2.7.7.9). Catalysed by UTP--glucose-1-phosphate uridylyltransferase: gtaB (SA268_2409).
* D-Fructose <=> D-Fructose 6-phosphate. ATP + D-Fructose <=> ADP + D-Fructose 6-phosphate (R00760, EC 2.7.1.4). Catalysed by fructokinase: SA268_1951.
* Sucrose <=> D-Fructose. Sucrose + H2O <=> D-Fructose + D-Glucose (R00801, EC 3.2.1.20, 3.2.1.26). Catalysed by alpha-glucosidase: malA (SA268_1466); beta-fructofuranosidase: scrB (SA268_1952).
* (S)-3-Methyl-2-oxopentanoic acid + Enzyme N6-(lipoyl)lysine <=> [Dihydrolipoyllysine-residue (2-methylpropanoyl)transferase] S-(2-methylbutanoyl)dihydrolipoyllysine + CO2 (R04225, EC 1.2.4.4). Catalysed by 2-oxoisovalerate dehydrogenase E1 component subunit alpha: bfmBAA (SA268_1476); 2-oxoisovalerate dehydrogenase E1 component subunit beta: bfmBAB (SA268_1475).
* Enzyme N6-(dihydrolipoyl)lysine + NAD+ <=> Enzyme N6-(lipoyl)lysine + NADH + H+ (R07618, EC 1.8.1.4). Catalysed by dihydrolipoyl dehydrogenase: pdhD, bfmBC.
* Sinigrin-6-phosphate + H2O <=> Allyl isothiocyanate + Sulfate + D-Glucose 6-phosphate (R13792, EC 3.2.1.86). Catalysed by 6-phospho-beta-glucosidase: bglA (SA268_0236).

Other genes on the map
* SA268_1911: putative oxygenase [K00491; EC 1.14.14.47]
* SA268_1121: putative fatty acid synthesis protein [K03621; EC 2.3.1.274]
* SA268_1767: Phage lysin [K23989; EC 3.2.1.96]

Modules complete in this genome
* Valine/isoleucine biosynthesis, pyruvate => valine / 2-oxobutanoate => isoleucine (M00019)
* Cysteine biosynthesis, serine => cysteine (M00021)
* Shikimate pathway, phosphoenolpyruvate + erythrose-4P => chorismate (M00022)
* Tryptophan biosynthesis, chorismate => tryptophan (M00023)
* Riboflavin biosynthesis, plants and bacteria, GTP => riboflavin/FMN/FAD (M00125)
* C10-C20 isoprenoid biosynthesis, bacteria (M00364)
* Menaquinone biosynthesis, chorismate (+ polyprenyl-PP) => menaquinol (M00116)
* Pantothenate biosynthesis, valine/L-aspartate => pantothenate (M00119)
* Threonine biosynthesis, aspartate => homoserine => threonine (M00018)
* Leucine biosynthesis, 2-oxoisovalerate => 2-oxoisocaproate (M00432)
* Staphyloferrin B biosynthesis, L-serine => staphyloferrin B (M00875)
* Staphyloferrin A biosynthesis, L-ornithine => staphyloferrin A (M00876)
* Staphyloxanthin biosynthesis, bacteria, farnesyl-PP => staphyloxanthin (M01038)
